PWY-8184 in an organism or community that the file does not name
Subsystem of SGB_006 (petemeng/metagenomics-best-practices), a genome-scale metabolic model of an organism or community that the file does not name. It holds 3 reactions and 3 genes.

reaction | equation | compartment | EC | gene rule | PMID
L-Leucine:2-oxoglutarate aminotransferase | 2-Oxoglutarate + L-Leucine <=> L-Glutamate + 4MOP | cytosol | 2.6.1.6, 2.6.1.42 | SGB_006__k141_12760_2 or SGB_006__k141_36432_2 or SGB_006__k141_54292_2 | -
L-Valine:2-oxoglutarate aminotransferase | 2-Oxoglutarate + L-Valine <=> L-Glutamate + 3-Methyl-2-oxobutanoate | cytosol | 2.6.1.6, 2.6.1.42 | SGB_006__k141_12760_2 or SGB_006__k141_36432_2 or SGB_006__k141_54292_2 | -
L-Isoleucine:2-oxoglutarate aminotransferase | 2-Oxoglutarate + L-Isoleucine <=> L-Glutamate + 3MOP | cytosol | 2.6.1.6, 2.6.1.42 | SGB_006__k141_12760_2 or SGB_006__k141_36432_2 or SGB_006__k141_54292_2 | -